Methane metabolism - Staphylococcus aureus subsp. aureus Mu3 (MRSA/hetero-VISA)
KEGG pathway saw00680
Organism: Staphylococcus aureus subsp. aureus Mu3 (MRSA/hetero-VISA) (Prokaryotes > Bacteria > Bacilli > Staphylococcus)
The steps and any description are KEGG's general ones. This genome's genes are matched to them by orthology.
Class: Metabolism > Energy metabolism

Methane is metabolized principally by methanotrophs and methanogens in the global carbon cycle. Methanotrophs consume methane as the only source of carbon, while methanogens produce methane as a metabolic byproduct. Methylotrophs, which are microorganisms that can obtain energy for growth by oxidizing one-carbon compounds, such as methanol and methane, are situated between methanotrophs and methanogens. Methanogens can obtain energy for growth by converting a limited number of substrates to methane under anaerobic conditions. Three types of methanogenic pathways are known: CO2 to methane, methanol to methane, and acetate to methane. Methanogens use 2-mercaptoethanesulfonate (CoM; coenzyme M) as the terminal methyl carrier in methanogenesis and have four enzymes for CoM biosynthesis. Coenzyme B-Coenzyme M heterodisulfide reductase (Hdr), requiring for the final reaction steps of methanogenic pathway, is divided into two types: cytoplasmic HdrABC in most methanogens and membrane-bound HdrED in Methanosarcina species. In methanotrophs and methyltrophs methane is oxidized to form formaldehyde, which is at the diverging point for further oxidation to CO2 for energy source and assimilation for biosynthesis. There are three pathways that convert formaldehyde to C2 or C3 compounds: serine pathway, ribulose monophosphate pathway, and xylulose monophosphate pathway. The first two pathways are found in prokaryotes and the third is found in yeast. As a special case of methylotrophs, various amines can be used as carbon sources in trimethylamine metabolism.

## Formaldehyde assimilation, ribulose monophosphate pathway (module M00345, complete in this genome)
(1) D-Ribulose 5-phosphate + Formaldehyde <=> D-arabino-Hex-3-ulose 6-phosphate (R05338, EC 4.1.2.43). Catalysed by 3-hexulose-6-phosphate synthase: SAHV_0568.
(2) D-arabino-Hex-3-ulose 6-phosphate <=> D-Fructose 6-phosphate (R05339, EC 5.3.1.27). Catalysed by 6-phospho-3-hexuloisomerase: SAHV_0569.
(3) D-Fructose 6-phosphate => D-Fructose 1,6-bisphosphate. ATP + D-Fructose 6-phosphate <=> ADP + D-Fructose 1,6-bisphosphate (R00756, EC 2.7.1.11). Catalysed by 6-phosphofructokinase 1: pfk (SAHV_1684).
(4) D-Fructose 1,6-bisphosphate <=> D-Glyceraldehyde 3-phosphate. D-Fructose 1,6-bisphosphate <=> Glycerone phosphate + D-Glyceraldehyde 3-phosphate (R01068, EC 4.1.2.13). Catalysed by fructose-bisphosphate aldolase, class I: SAHV_2590; fructose-bisphosphate aldolase, class II: fbaA (SAHV_2109).

## Further reactions
- Glycine => L-Serine. 5,10-Methylenetetrahydrofolate + Glycine + H2O <=> Tetrahydrofolate + L-Serine (R00945, EC 2.1.2.1). Catalysed by glycine hydroxymethyltransferase: glyA (SAHV_2097).
- 2-Phospho-D-glycerate <=> Phosphoenolpyruvate. 2-Phospho-D-glycerate <=> Phosphoenolpyruvate + H2O (R00658, EC 4.2.1.11). Catalysed by enolase 1/2/3: eno (SAHV_0773).
- Acetate <=> Acetyl phosphate. ATP + Acetate <=> ADP + Acetyl phosphate (R00315, EC 2.7.2.1). Catalysed by acetate kinase: ackA (SAHV_1697).
- Acetyl phosphate <=> Acetyl-CoA. Acetyl-CoA + Orthophosphate <=> CoA + Acetyl phosphate (R00230, EC 2.3.1.8). Catalysed by phosphate acetyltransferase: pta (SAHV_0586).
- Acetate <=> Acetyl-CoA. ATP + Acetate + CoA <=> AMP + Diphosphate + Acetyl-CoA (R00235, EC 6.2.1.1). Catalysed by acetyl-CoA synthetase: acsA (SAHV_1719), SAHV_2593.
- D-Fructose 1,6-bisphosphate => D-Fructose 6-phosphate. D-Fructose 1,6-bisphosphate + H2O <=> D-Fructose 6-phosphate + Orthophosphate (R00762, EC 3.1.3.11). Catalysed by fructose-1,6-bisphosphatase III: fbp (SAHV_2500).
- 3-Phospho-D-glycerate => 3-Phosphonooxypyruvate. 3-Phospho-D-glycerate + NAD+ <=> 3-Phosphonooxypyruvate + NADH + H+ (R01513, EC 1.1.1.95). Catalysed by D-3-phosphoglycerate dehydrogenase / 2-oxoglutarate reductase: serA (SAHV_1710).
- L-Serine => 5,10-Methylenetetrahydromethanopterin. L-Serine + 5,6,7,8-Tetrahydromethanopterin <=> 5,10-Methylenetetrahydromethanopterin + Glycine + H2O (R09099, EC 2.1.2.1). Catalysed by glycine hydroxymethyltransferase: glyA.
- 2-Phospho-D-glycerate <=> 3-Phospho-D-glycerate (R01518, EC 5.4.2.11, 5.4.2.12). Catalysed by 2,3-bisphosphoglycerate-dependent phosphoglycerate mutase: SAHV_0373, SAHV_2400; 2,3-bisphosphoglycerate-independent phosphoglycerate mutase: pgm (SAHV_0772).
- Formate => CO2. Formate + NAD+ <=> H+ + CO2 + NADH (R00519, EC 1.17.1.9). Catalysed by formate dehydrogenase: fdh (SAHV_0176); formate dehydrogenase major subunit: SAHV_2293.

## Modules complete in this genome
- Formaldehyde assimilation, ribulose monophosphate pathway (M00345)
